# Metabolic pathways - Weissella paramesenteroides (part 4 of 4)
KEGG pathway wpa01100
Organism: Weissella paramesenteroides (Prokaryotes > Bacteria > Bacilli > Weissella)
Projected from a reference pathway through KEGG orthologs, so not all of it need apply to this organism.

## Further reactions
Thymidine <=> dTMP. ATP + Thymidine <=> ADP + dTMP (R01567, EC 2.7.1.21). Catalysed by thymidine kinase: CO680_09510.
Thymidine <=> dTMP. dTMP + H2O <=> Thymidine + Orthophosphate (R01569, EC 3.1.3.5). Catalysed by 5'-nucleotidase: CO680_07115.
Biotin <=> Biotinyl-5'-AMP. ATP + Biotin <=> Diphosphate + Biotinyl-5'-AMP (R01074, EC 6.3.4.15). Catalysed by BirA family transcriptional regulator, biotin operon repressor / biotin---[acetyl-CoA-carboxylase] ligase: CO680_08630.
Biotinyl-5'-AMP <=> Holo-[carboxylase]. Biotinyl-5'-AMP + Apo-[carboxylase] <=> AMP + Holo-[carboxylase] (R05145, EC 6.3.4.15). Catalysed by BirA family transcriptional regulator, biotin operon repressor / biotin---[acetyl-CoA-carboxylase] ligase: CO680_08630.
Allantoate <=> (S)-Ureidoglycine. Allantoate + H2O <=> (S)-Ureidoglycine + Ammonia + CO2 (R02423, EC 3.5.3.9). Catalysed by allantoate deiminase: CO680_08300.
HCO3- <=> CO2. HCO3- + H+ <=> CO2 + H2O (R10092, EC 4.2.1.1). Catalysed by carbonic anhydrase: CO680_01725.
Starch <=> Dextrin. Starch <=> Dextrin + Maltose (R02112, EC 3.2.1.133). Catalysed by cyclomaltodextrinase / maltogenic alpha-amylase / neopullulanase: CO680_05920.
Cyclomaltodextrin <=> Maltodextrin. Cyclomaltodextrin + H2O <=> Maltodextrin (R03122, EC 3.2.1.54). Catalysed by cyclomaltodextrinase / maltogenic alpha-amylase / neopullulanase: CO680_05920.
Maltodextrin <=> Maltose. Maltodextrin + H2O <=> Maltose (R11262, EC 3.2.1.133). Catalysed by cyclomaltodextrinase / maltogenic alpha-amylase / neopullulanase: CO680_05920.
Maltose <=> D-Glucose. Maltose + Orthophosphate <=> D-Glucose + beta-D-Glucose 1-phosphate (R01555, EC 2.4.1.8). Catalysed by maltose phosphorylase: CO680_03915.
Tetrahydrobiopterin <=> 7,8-Dihydrobiopterin. Tetrahydrobiopterin + NADP+ <=> 7,8-Dihydrobiopterin + NADPH + H+ (R11765, EC 1.5.1.3). Catalysed by dihydrofolate reductase: CO680_04415.
2-Hydroxyhepta-2,4-dienedioate <=> 2,4-Dihydroxyhept-2-enedioate. 2-Hydroxyhepta-2,4-dienedioate + H2O <=> 2,4-Dihydroxyhept-2-enedioate (R06897, EC 4.2.1.-). Catalysed by 2-oxo-hept-3-ene-1,7-dioate hydratase: CO680_06145.
2-Oxohept-3-enedioate <=> 2,4-Dihydroxyhept-2-enedioate. 2-Oxohept-3-enedioate + H2O <=> 2,4-Dihydroxyhept-2-enedioate (R04132, EC 4.2.1.-). Catalysed by 2-oxo-hept-3-ene-1,7-dioate hydratase: CO680_06145.
Propanoate <=> Propanoyl phosphate. ATP + Propanoate <=> ADP + Propanoyl phosphate (R01353, EC 2.7.2.1). Catalysed by acetate kinase: CO680_01915.
myo-Inositol 4-phosphate <=> myo-Inositol. myo-Inositol 4-phosphate + H2O <=> myo-Inositol + Orthophosphate (R01186, EC 3.1.3.25). Catalysed by myo-inositol-1(or 4)-monophosphatase: CO680_03065.
3,4-Dihydroxymandelaldehyde <=> 3,4-Dihydroxyphenylethyleneglycol. 3,4-Dihydroxyphenylethyleneglycol + NAD+ <=> 3,4-Dihydroxymandelaldehyde + NADH + H+ (R04880, EC 1.1.1.1). Catalysed by acetaldehyde dehydrogenase / alcohol dehydrogenase: CO680_09440; alcohol dehydrogenase, propanol-preferring: CO680_06495.
Creatinine <=> N-Methylhydantoin. Creatinine + H2O <=> N-Methylhydantoin + Ammonia (R02922, EC 3.5.4.21). Catalysed by cytosine/creatinine deaminase: CO680_06110.
3'-Phosphoadenylyl sulfate <=> Adenylyl sulfate. 3'-Phosphoadenylyl sulfate + H2O <=> Adenylyl sulfate + Orthophosphate (R00508, EC 3.1.3.7). Catalysed by bifunctional oligoribonuclease and PAP phosphatase NrnA: CO680_02665.
Galactitol <=> Galactitol 1-phosphate. Galactitol + Protein N(pi)-phospho-L-histidine <=> Galactitol 1-phosphate + Protein histidine (R05570, EC 2.7.1.200). Catalysed by galactitol PTS system EIIA component: CO680_00720; galactitol PTS system EIIB component: CO680_00730; galactitol PTS system EIIC component: CO680_00725.
D-Galactose <=> D-Tagatose (R13545, EC 5.3.1.4). Catalysed by L-arabinose isomerase: CO680_09340.
UDP-L-arabinose <=> UDP-L-arabinofuranose (R09009, EC 5.4.99.9). Catalysed by UDP-galactopyranose mutase: glf.
Lactose <=> alpha-D-Glucose + D-Galactose. Lactose + H2O <=> alpha-D-Glucose + D-Galactose (R01678, EC 3.2.1.23). Catalysed by beta-galactosidase: CO680_03325, CO680_03330.
Raffinose <=> Sucrose. Raffinose + H2O <=> D-Galactose + Sucrose (R01103, EC 3.2.1.22). Catalysed by alpha-galactosidase: CO680_04140.
Raffinose <=> Melibiose. Raffinose + H2O <=> Melibiose + D-Fructose (R02410, EC 3.2.1.26). Catalysed by beta-fructofuranosidase: CO680_03150, CO680_07050.
Melibiose <=> D-Glucose. Melibiose + H2O <=> D-Galactose + D-Glucose (R01101, EC 3.2.1.22). Catalysed by alpha-galactosidase: CO680_04140.
Stachyose <=> D-Gal alpha 1->6D-Gal alpha 1->6D-Glucose. Stachyose + H2O <=> D-Gal alpha 1->6D-Gal alpha 1->6D-Glucose + D-Fructose (R03635, EC 3.2.1.26). Catalysed by beta-fructofuranosidase: CO680_03150, CO680_07050.
D-Gal alpha 1->6D-Gal alpha 1->6D-Glucose <=> D-Galactose. D-Gal alpha 1->6D-Gal alpha 1->6D-Glucose + H2O <=> D-Galactose + Melibiose (R05549, EC 3.2.1.22). Catalysed by alpha-galactosidase: CO680_04140.
Raffinose <=> Stachyose. Stachyose + H2O <=> Raffinose + D-Galactose (R03634, EC 3.2.1.22). Catalysed by alpha-galactosidase: CO680_04140.
sn-Glycerol 3-phosphate <=> Glycerone phosphate. sn-Glycerol 3-phosphate + NAD+ <=> Glycerone phosphate + NADH + H+ (R00842, EC 1.1.1.94). Catalysed by glycerol-3-phosphate dehydrogenase (NAD(P)+): CO680_05985.
sn-Glycerol 3-phosphate <=> Glycerone phosphate. sn-Glycerol 3-phosphate + NADP+ <=> Glycerone phosphate + NADPH + H+ (R00844, EC 1.1.1.94). Catalysed by glycerol-3-phosphate dehydrogenase (NAD(P)+): CO680_05985.
sn-Glycerol 3-phosphate <=> Glycerone phosphate. sn-Glycerol 3-phosphate + Oxygen <=> Glycerone phosphate + Hydrogen peroxide (R00846, EC 1.1.3.21). Catalysed by alpha-glycerophosphate oxidase: CO680_07245.
sn-Glycerol 3-phosphate <=> Glycerol. ATP + Glycerol <=> ADP + sn-Glycerol 3-phosphate (R00847, EC 2.7.1.30). Catalysed by glycerol kinase: glpK (CO680_02055), glpK (CO680_06960), glpK (CO680_07250).
sn-Glycerol 3-phosphate <=> 1-Acyl-sn-glycerol 3-phosphate. Acyl phosphate + sn-Glycerol 3-phosphate <=> 1-Acyl-sn-glycerol 3-phosphate + Orthophosphate (R12241, EC 2.3.1.275). Catalysed by acyl phosphate:glycerol-3-phosphate acyltransferase: plsY (CO680_02980).
1,2-Diacyl-sn-glycerol <=> Phosphatidate. ATP + 1,2-Diacyl-sn-glycerol <=> ADP + Phosphatidate (R02240, EC 2.7.1.107). Catalysed by diacylglycerol kinase (ATP): CO680_05000.
Diglucosyldiacylglycerol <=> Glycerophosphoglycoglycerolipid. Phosphatidylglycerol + Diglucosyldiacylglycerol <=> 1,2-Diacyl-sn-glycerol + Glycerophosphoglycoglycerolipid (R05081, EC 2.7.8.20). Catalysed by lipoteichoic acid synthase: CO680_05790, CO680_08070.
1,2-Diacyl-sn-glycerol <=> 1,2-Diacyl-3-alpha-D-glucosyl-sn-glycerol. UDP-glucose + 1,2-Diacyl-sn-glycerol <=> UDP + 1,2-Diacyl-3-alpha-D-glucosyl-sn-glycerol (R10850, EC 2.4.1.337). Catalysed by 1,2-diacylglycerol 3-alpha-glucosyltransferase: CO680_05810.
alpha-Kojibiosyldiacylglycerol <=> Glycerophosphoglycoglycerolipid. Phosphatidylglycerol + alpha-Kojibiosyldiacylglycerol <=> 1,2-Diacyl-sn-glycerol + Glycerophosphoglycoglycerolipid (R10849, EC 2.7.8.20). Catalysed by lipoteichoic acid synthase: CO680_05790, CO680_08070.
N-Acetyl-D-glucosamine 6-phosphate <=> D-Glucosamine 6-phosphate. N-Acetyl-D-glucosamine 6-phosphate + H2O <=> D-Glucosamine 6-phosphate + Acetate (R02059, EC 3.5.1.25). Catalysed by N-acetylglucosamine-6-phosphate deacetylase: nagA (CO680_06390).
N-Acetyl-D-glucosamine 6-phosphate <=> N-Acetyl-D-mannosamine 6-phosphate (R02087, EC 5.1.3.9). Catalysed by N-acylglucosamine-6-phosphate 2-epimerase: CO680_08615.
Lactosylceramide <=> Globotriaosylceramide. H2O + Globotriaosylceramide <=> D-Galactose + Lactosylceramide (R05961, EC 3.2.1.22). Catalysed by alpha-galactosidase: CO680_04140.
CDP-diacylglycerol <=> Phosphatidylglycerophosphate. CDP-diacylglycerol + sn-Glycerol 3-phosphate <=> CMP + Phosphatidylglycerophosphate (R01801, EC 2.7.8.5). Catalysed by CDP-diacylglycerol---glycerol-3-phosphate 3-phosphatidyltransferase: pgsA (CO680_04895).
Cardiolipin <=> Phosphatidylglycerol. 2 Phosphatidylglycerol <=> Cardiolipin + Glycerol (R07390, EC 2.7.8.-). Catalysed by cardiolipin synthase A/B: cls (CO680_05405).
D-Glucose 6-phosphate <=> D-Glucose. ATP + D-Glucose <=> ADP + D-Glucose 6-phosphate (R00299, EC 2.7.1.2). Catalysed by glucokinase: CO680_00965.
D-Glucose 6-phosphate <=> D-Fructose 6-phosphate (R00771, EC 5.3.1.9). Catalysed by glucose-6-phosphate isomerase: CO680_06085.
Lactosylceramide <=> Glucosylceramide. Lactosylceramide + H2O <=> Glucosylceramide + D-Galactose (R03355, EC 3.2.1.23). Catalysed by beta-galactosidase: CO680_03325, CO680_03330.
Cys-Gly <=> Glycine + L-Cysteine. Cys-Gly + H2O <=> L-Cysteine + Glycine (R00899, EC 3.4.11.2). Catalysed by aminopeptidase N: CO680_06405.
R-S-Cysteinylglycine <=> S-Substituted L-cysteine. R-S-Cysteinylglycine + H2O <=> S-Substituted L-cysteine + Glycine (R04951, EC 3.4.11.2). Catalysed by aminopeptidase N: CO680_06405.
Glutathione disulfide <=> Glutathione. 2 Glutathione + NADP+ <=> Glutathione disulfide + NADPH + H+ (R00115, EC 1.8.1.7). Catalysed by glutathione reductase (NADPH): CO680_03390, CO680_04180, CO680_07440.
Glutathione disulfide <=> Glutathione. Hydrogen peroxide + 2 Glutathione <=> Glutathione disulfide + 2 H2O (R00274, EC 1.11.1.9). Catalysed by glutathione peroxidase: CO680_07090.
4-Hydroxy-2-oxoglutarate <=> Glyoxylate. 4-Hydroxy-2-oxoglutarate <=> Pyruvate + Glyoxylate (R00470, EC 4.1.3.42). Catalysed by 2-dehydro-3-deoxyphosphogluconate aldolase / (4S)-4-hydroxy-2-oxoglutarate aldolase: CO680_04695.
L-Asparagine <=> L-Aspartate. L-Asparagine + H2O <=> L-Aspartate + Ammonia (R00485, EC 3.5.1.1). Catalysed by L-asparaginase: CO680_09115.
ITP <=> IMP. ITP + H2O <=> IMP + Diphosphate (R00720, EC 3.6.1.66). Catalysed by XTP/dITP diphosphohydrolase: CO680_02835, CO680_04990.
Ethanol <=> Acetaldehyde. Ethanol + NAD+ <=> Acetaldehyde + NADH + H+ (R00754, EC 1.1.1.1). Catalysed by acetaldehyde dehydrogenase / alcohol dehydrogenase: CO680_09440; alcohol dehydrogenase, propanol-preferring: CO680_06495.
D-Ribose <=> D-Ribose 5-phosphate. ATP + D-Ribose <=> ADP + D-Ribose 5-phosphate (R01051, EC 2.7.1.15). Catalysed by ribokinase: rbsK (CO680_00590), rbsK (CO680_05060).
ADP-ribose <=> D-Ribose 5-phosphate. ADP-ribose + H2O <=> AMP + D-Ribose 5-phosphate (R01054, EC 3.6.1.13, 3.6.1.-). Catalysed by ADP-ribose diphosphatase: CO680_01620.
Butanal <=> Butanoyl-CoA. Butanal + CoA + NAD+ <=> Butanoyl-CoA + NADH + H+ (R01172, EC 1.2.1.10). Catalysed by acetaldehyde dehydrogenase / alcohol dehydrogenase: CO680_09440.
O-Acetyl-L-homoserine <=> L-Homocysteine. O-Acetyl-L-homoserine + Hydrogen sulfide <=> L-Homocysteine + Acetate (R01287, EC 2.5.1.49). Catalysed by O-acetylhomoserine (thiol)-lyase: CO680_08455.
5-Methylcytosine <=> Thymine. 5-Methylcytosine + H2O <=> Thymine + Ammonia (R01411, EC 3.5.4.1). Catalysed by cytosine/creatinine deaminase: CO680_06110.
Deoxycytidine <=> dCMP. dCMP + H2O <=> Deoxycytidine + Orthophosphate (R01664, EC 3.1.3.5). Catalysed by 5'-nucleotidase: CO680_07115.
O-Acetyl-L-homoserine <=> L-Homoserine. Acetyl-CoA + L-Homoserine <=> CoA + O-Acetyl-L-homoserine (R01776, EC 2.3.1.31). Catalysed by homoserine O-succinyltransferase/O-acetyltransferase: CO680_08450.
O-Acetyl-L-homoserine <=> L-Homocysteine. O-Acetyl-L-homoserine + Thiosulfate + Thioredoxin + H+ <=> L-Homocysteine + Sulfite + Thioredoxin disulfide + Acetate (R02026). Catalysed by cystathionine gamma-synthase: CO680_08330; O-acetylhomoserine (thiol)-lyase: CO680_08455.
Nicotinamide-beta-riboside <=> Nicotinamide D-ribonucleotide. Nicotinamide D-ribonucleotide + H2O <=> Nicotinamide-beta-riboside + Orthophosphate (R02323, EC 3.1.3.5). Catalysed by 5'-nucleotidase: CO680_07115.
Nicotinamide D-ribonucleotide <=> NAD+. ATP + Nicotinamide D-ribonucleotide <=> Diphosphate + NAD+ (R00137, EC 2.7.7.18). Catalysed by nicotinate-nucleotide adenylyltransferase: nadD.
Nicotinamide D-ribonucleotide <=> Nicotinate D-ribonucleotide. Nicotinamide D-ribonucleotide + H2O <=> Nicotinate D-ribonucleotide + Ammonia (R02322, EC 3.5.1.42). Catalysed by nicotinamide-nucleotide amidase: CO680_04890.
Propane-1-ol <=> Propanal. Propane-1-ol + NAD+ <=> Propanal + NADH + H+ (R02377, EC 1.1.1.202). Catalysed by 1,3-propanediol dehydrogenase: CO680_03860.
Deoxycytidine <=> Deoxyuridine. Deoxycytidine + H2O <=> Deoxyuridine + Ammonia (R02485, EC 3.5.4.5). Catalysed by cytidine deaminase: CO680_07215.
Deoxyuridine <=> dUMP. ATP + Deoxyuridine <=> ADP + dUMP (R02099, EC 2.7.1.21). Catalysed by thymidine kinase: CO680_09510.
Deoxyuridine <=> dUMP. dUMP + H2O <=> Deoxyuridine + Orthophosphate (R02102, EC 3.1.3.5). Catalysed by 5'-nucleotidase: CO680_07115.
(R)-S-Lactoylglutathione <=> Methylglyoxal. (R)-S-Lactoylglutathione <=> Glutathione + Methylglyoxal (R02530, EC 4.4.1.5). Catalysed by lactoylglutathione lyase: CO680_03215.
beta-D-Fructose 6-phosphate <=> alpha-D-Glucose 6-phosphate. alpha-D-Glucose 6-phosphate <=> beta-D-Fructose 6-phosphate (R02740, EC 5.3.1.9). Catalysed by glucose-6-phosphate isomerase: CO680_06085.
2-Deoxy-D-ribose 5-phosphate <=> D-Glyceraldehyde 3-phosphate. 2-Deoxy-D-ribose 5-phosphate <=> D-Glyceraldehyde 3-phosphate + Acetaldehyde (R01066, EC 4.1.2.4). Catalysed by deoxyribose-phosphate aldolase: deoC (CO680_00675).
2-Deoxy-D-ribose 5-phosphate <=> Deoxyribose. 2-Deoxy-D-ribose 5-phosphate + ADP <=> Deoxyribose + ATP (R02750, EC 2.7.1.15). Catalysed by ribokinase: rbsK.
3-Oxoacyl-[acyl-carrier protein] <=> (3R)-3-Hydroxyacyl-[acyl-carrier protein]. (3R)-3-Hydroxyacyl-[acyl-carrier protein] + NADP+ <=> 3-Oxoacyl-[acyl-carrier protein] + NADPH + H+ (R02767, EC 1.1.1.100). Catalysed by 3-oxoacyl-[acyl-carrier protein] reductase: CO680_05305, CO680_06290.
(3R)-3-Hydroxyacyl-[acyl-carrier protein] <=> trans-2,3-Dehydroacyl-[acyl-carrier protein]. (3R)-3-Hydroxyacyl-[acyl-carrier protein] <=> trans-2,3-Dehydroacyl-[acyl-carrier protein] + H2O (R10208, EC 4.2.1.59). Catalysed by 3-hydroxyacyl-[acyl-carrier-protein] dehydratase: fabZ.
UDP-N-acetylmuramoyl-L-alanine <=> UDP-N-acetylmuramoyl-L-alanyl-D-glutamate. ATP + UDP-N-acetylmuramoyl-L-alanine + D-Glutamate <=> ADP + Orthophosphate + UDP-N-acetylmuramoyl-L-alanyl-D-glutamate (R02783, EC 6.3.2.9). Catalysed by UDP-N-acetylmuramoylalanine--D-glutamate ligase: CO680_01810.
UDP-N-acetylmuramoyl-L-alanyl-gamma-D-glutamyl-L-lysine <=> UDPMurNAc(oyl-L-Ala-D-gamma-Glu-L-Lys-D-Ala-D-Ala). ATP + UDP-N-acetylmuramoyl-L-alanyl-gamma-D-glutamyl-L-lysine + D-Alanyl-D-alanine <=> ADP + Orthophosphate + UDPMurNAc(oyl-L-Ala-D-gamma-Glu-L-Lys-D-Ala-D-Ala) (R04573, EC 6.3.2.10). Catalysed by UDP-N-acetylmuramoyl-tripeptide--D-alanyl-D-alanine ligase: CO680_06435.
UDPMurNAc(oyl-L-Ala-D-gamma-Glu-L-Lys-D-Ala-D-Ala) <=> MurAc(oyl-L-Ala-D-gamma-Glu-L-Lys-D-Ala-D-Ala)-diphospho-undecaprenol. UDPMurNAc(oyl-L-Ala-D-gamma-Glu-L-Lys-D-Ala-D-Ala) + di-trans,poly-cis-Undecaprenyl phosphate <=> UMP + MurAc(oyl-L-Ala-D-gamma-Glu-L-Lys-D-Ala-D-Ala)-diphospho-undecaprenol (R05629, EC 2.7.8.13). Catalysed by phospho-N-acetylmuramoyl-pentapeptide-transferase: CO680_01805.
MurAc(oyl-L-Ala-D-gamma-Glu-L-Lys-D-Ala-D-Ala)-diphospho-undecaprenol <=> Undecaprenyl-diphospho-N-acetylmuramoyl-(N-acetylglucosamine)-L-alanyl-gamma-D-glutamyl-L-lysyl-D-alanyl-D-alanine. MurAc(oyl-L-Ala-D-gamma-Glu-L-Lys-D-Ala-D-Ala)-diphospho-undecaprenol + UDP-N-acetyl-alpha-D-glucosamine <=> Undecaprenyl-diphospho-N-acetylmuramoyl-(N-acetylglucosamine)-L-alanyl-gamma-D-glutamyl-L-lysyl-D-alanyl-D-alanine + UDP (R05662, EC 2.4.1.227). Catalysed by UDP-N-acetylglucosamine--N-acetylmuramyl-(pentapeptide) pyrophosphoryl-undecaprenol N-acetylglucosamine transferase: murG.
Undecaprenyl-diphospho-N-acetylmuramoyl-(N-acetylglucosamine)-L-alanyl-gamma-D-glutamyl-L-lysyl-D-alanyl-D-alanine <=> Undecaprenyl-diphospho-N-acetylmuramoyl-(N-acetylglucosamine)-L-alanyl-D-isoglutaminyl-L-lysyl-D-alanyl-D-alanine. ATP + Undecaprenyl-diphospho-N-acetylmuramoyl-(N-acetylglucosamine)-L-alanyl-gamma-D-glutamyl-L-lysyl-D-alanyl-D-alanine + Ammonia <=> ADP + Orthophosphate + Undecaprenyl-diphospho-N-acetylmuramoyl-(N-acetylglucosamine)-L-alanyl-D-isoglutaminyl-L-lysyl-D-alanyl-D-alanine (R05030, EC 6.3.5.13). Catalysed by lipid II isoglutaminyl synthase (glutamine-hydrolysing): CO680_09505; lipid II isoglutaminyl synthase (glutamine-hydrolysing): CO680_09500.
Undecaprenyl-diphospho-N-acetylmuramoyl-(N-acetylglucosamine)-L-alanyl-gamma-D-glutamyl-L-lysyl-D-alanyl-D-alanine <=> Undecaprenyl-diphospho-N-acetylmuramoyl-(N-acetylglucosamine)-L-alanyl-gamma-D-glutamyl-L-lysyl-(L-alanyl)-D-alanyl-D-alanine. L-Alanyl-tRNA + Undecaprenyl-diphospho-N-acetylmuramoyl-(N-acetylglucosamine)-L-alanyl-gamma-D-glutamyl-L-lysyl-D-alanyl-D-alanine <=> tRNA(Ala) + Undecaprenyl-diphospho-N-acetylmuramoyl-(N-acetylglucosamine)-L-alanyl-gamma-D-glutamyl-L-lysyl-(L-alanyl)-D-alanyl-D-alanine (R08779, EC 2.3.2.10). Catalysed by serine/alanine adding enzyme: CO680_00890.
Undecaprenyl-diphospho-N-acetylmuramoyl-(N-acetylglucosamine)-L-alanyl-gamma-D-glutamyl-L-lysyl-(L-alanyl)-D-alanyl-D-alanine <=> Undecaprenyl-diphospho-N-acetylmuramoyl-(N-acetylglucosamine)-L-alanyl-gamma-D-glutamyl-L-lysyl-(L-alanyl-L-alanyl)-D-alanyl-D-alanine. L-Alanyl-tRNA + Undecaprenyl-diphospho-N-acetylmuramoyl-(N-acetylglucosamine)-L-alanyl-gamma-D-glutamyl-L-lysyl-(L-alanyl)-D-alanyl-D-alanine <=> tRNA(Ala) + Undecaprenyl-diphospho-N-acetylmuramoyl-(N-acetylglucosamine)-L-alanyl-gamma-D-glutamyl-L-lysyl-(L-alanyl-L-alanyl)-D-alanyl-D-alanine (R08780, EC 2.3.2.-). Catalysed by alanine adding enzyme: CO680_07010.
XTP <=> Xanthosine 5'-phosphate. XTP + H2O <=> Xanthosine 5'-phosphate + Diphosphate (R02720, EC 3.6.1.66). Catalysed by XTP/dITP diphosphohydrolase: CO680_02835, CO680_04990.
Pantetheine <=> Pantetheine 4'-phosphate. ATP + Pantetheine <=> ADP + Pantetheine 4'-phosphate (R02971, EC 2.7.1.33). Catalysed by type I pantothenate kinase: CO680_04875.
3-Mercaptolactate <=> Mercaptopyruvate. 3-Mercaptolactate + NAD+ <=> Mercaptopyruvate + NADH + H+ (R03104, EC 1.1.1.27). Catalysed by L-lactate dehydrogenase: CO680_08835.
UDP-N-acetylmuramoyl-L-alanine <=> UDP-N-acetylmuramate. ATP + UDP-N-acetylmuramate + L-Alanine <=> ADP + Orthophosphate + UDP-N-acetylmuramoyl-L-alanine (R03193, EC 6.3.2.8). Catalysed by UDP-N-acetylmuramate--alanine ligase: CO680_03310.
O-Acetyl-L-homoserine <=> L-Cystathionine. O-Acetyl-L-homoserine + L-Cysteine <=> L-Cystathionine + Acetate (R03217, EC 2.5.1.48). Catalysed by cystathionine gamma-synthase: CO680_08330.
2-Carboxy-2,5-dihydro-5-oxofuran-2-acetate <=> 2-Oxo-2,3-dihydrofuran-5-acetate. 2-Carboxy-2,5-dihydro-5-oxofuran-2-acetate <=> 2-Oxo-2,3-dihydrofuran-5-acetate + CO2 (R03470, EC 4.1.1.44). Catalysed by 4-carboxymuconolactone decarboxylase: CO680_07795.
2',3'-Cyclic AMP <=> 3'-AMP. 2',3'-Cyclic AMP + H2O <=> 3'-AMP (R03537, EC 3.1.4.16). Catalysed by 2',3'-cyclic-nucleotide 2'-phosphodiesterase / 3'-nucleotidase: CO680_07940.
3'-AMP <=> Adenosine. 3'-AMP + H2O <=> Adenosine + Orthophosphate (R01562, EC 3.1.3.6). Catalysed by 2',3'-cyclic-nucleotide 2'-phosphodiesterase / 3'-nucleotidase: CO680_07940.
2',3'-Cyclic UMP <=> 3'-UMP. 2',3'-Cyclic UMP + H2O <=> 3'-UMP (R03538, EC 3.1.4.16). Catalysed by 2',3'-cyclic-nucleotide 2'-phosphodiesterase / 3'-nucleotidase: CO680_07940.
3'-UMP <=> Uridine. 3'-UMP + H2O <=> Uridine + Orthophosphate (R01877, EC 3.1.3.6). Catalysed by 2',3'-cyclic-nucleotide 2'-phosphodiesterase / 3'-nucleotidase: CO680_07940.
Carbamate <=> Carbamoyl phosphate. ATP + Carbamate <=> ADP + Carbamoyl phosphate (R01395, EC 6.3.5.5). Catalysed by carbamoyl-phosphate synthase large subunit: CO680_00395, CO680_05355; carbamoyl-phosphate synthase small subunit: CO680_00390, CO680_05360.
L-Selenocysteine <=> L-Alanine + Hydrogen selenide. L-Selenocysteine + Reduced acceptor <=> Hydrogen selenide + L-Alanine + Acceptor (R03599, EC 4.4.1.16). Catalysed by cysteine desulfurase / selenocysteine lyase: CO680_09090.
Phylloquinone <=> Phylloquinol. Phylloquinone + NADH + H+ <=> Phylloquinol + NAD+ (R03816, EC 1.6.5.2). Catalysed by NAD(P)H dehydrogenase (quinone): CO680_07755.
Glutaminyl-tRNA <=> L-Glutamyl-tRNA(Gln). Glutaminyl-tRNA + L-Glutamate + Orthophosphate + ADP <=> L-Glutamyl-tRNA(Gln) + L-Glutamine + ATP + H2O (R03905, EC 6.3.5.7). Catalysed by aspartyl-tRNA(Asn)/glutamyl-tRNA(Gln) amidotransferase subunit A: CO680_05010; aspartyl-tRNA(Asn)/glutamyl-tRNA(Gln) amidotransferase subunit B: CO680_05005; aspartyl-tRNA(Asn)/glutamyl-tRNA(Gln) amidotransferase subunit C: CO680_05015.
L-Glutamyl-tRNA(Gln) <=> L-Glutamate. ATP + L-Glutamate + tRNA(Gln) <=> AMP + Diphosphate + L-Glutamyl-tRNA(Gln) (R03651, EC 6.1.1.24). Catalysed by nondiscriminating glutamyl-tRNA synthetase: CO680_00875.
2',3'-Cyclic CMP <=> 3'-CMP. 2',3'-Cyclic CMP + H2O <=> 3'-CMP (R03929, EC 3.1.4.16). Catalysed by 2',3'-cyclic-nucleotide 2'-phosphodiesterase / 3'-nucleotidase: CO680_07940.
3'-CMP <=> Cytidine. 3'-CMP + H2O <=> Cytidine + Orthophosphate (R02370, EC 3.1.3.6). Catalysed by 2',3'-cyclic-nucleotide 2'-phosphodiesterase / 3'-nucleotidase: CO680_07940.
alpha-D-Galactosyl-(1->4)-beta-D-galactosyl-(1->4)-beta-D-glucosyl-(1<->1)-ceramide <=> Lactosylceramide. alpha-D-Galactosyl-(1->4)-beta-D-galactosyl-(1->4)-beta-D-glucosyl-(1<->1)-ceramide + H2O <=> D-Galactose + Lactosylceramide (R03618, EC 3.2.1.22). Catalysed by alpha-galactosidase: CO680_04140.
(2S,3S)-3-Hydroxy-2-methylbutanoyl-CoA <=> 2-Methylacetoacetyl-CoA. (2S,3S)-3-Hydroxy-2-methylbutanoyl-CoA + NAD+ <=> 2-Methylacetoacetyl-CoA + NADH + H+ (R04203, EC 1.1.1.35). Catalysed by 3-hydroxyacyl-CoA dehydrogenase: CO680_05650, CO680_07355.
L-Selenocysteine <=> L-Selenocystathionine. O-Phosphorylhomoserine + L-Selenocysteine <=> L-Selenocystathionine + Orthophosphate (R04944, EC 2.5.1.48). Catalysed by cystathionine gamma-synthase: CO680_08330.
L-Selenocystathionine <=> Selenohomocysteine. L-Selenocystathionine + H2O <=> Selenohomocysteine + Ammonia + Pyruvate (R04941, EC 4.4.1.13). Catalysed by cysteine-S-conjugate beta-lyase: CO680_07360, CO680_08325.
L-Selenomethionine <=> Selenomethionyl-tRNA(Met). ATP + L-Selenomethionine + tRNA(Met) <=> AMP + Diphosphate + Selenomethionyl-tRNA(Met) (R04773, EC 6.1.1.10). Catalysed by methionyl-tRNA synthetase: CO680_08015.
L-Selenocysteine <=> L-Selenocystathionine. O-Succinyl-L-homoserine + L-Selenocysteine <=> L-Selenocystathionine + Succinate (R04946, EC 2.5.1.48). Catalysed by cystathionine gamma-synthase: CO680_08330.
2',3'-Cyclic GMP <=> Guanosine 3'-phosphate. 2',3'-Cyclic GMP + H2O <=> Guanosine 3'-phosphate (R05135, EC 3.1.4.16). Catalysed by 2',3'-cyclic-nucleotide 2'-phosphodiesterase / 3'-nucleotidase: CO680_07940.
Guanosine 3'-phosphate <=> Guanosine. Guanosine 3'-phosphate + H2O <=> Guanosine + Orthophosphate (R02148, EC 3.1.3.6). Catalysed by 2',3'-cyclic-nucleotide 2'-phosphodiesterase / 3'-nucleotidase: CO680_07940.
trans-3-Chloroallyl aldehyde <=> trans-3-Chloro-2-propene-1-ol. trans-3-Chloro-2-propene-1-ol + NAD+ <=> trans-3-Chloroallyl aldehyde + NADH + H+ (R05233, EC 1.1.1.1). Catalysed by acetaldehyde dehydrogenase / alcohol dehydrogenase: CO680_09440; alcohol dehydrogenase, propanol-preferring: CO680_06495.
cis-3-Chloroallyl aldehyde <=> cis-3-Chloro-2-propene-1-ol. cis-3-Chloro-2-propene-1-ol + NAD+ <=> cis-3-Chloroallyl aldehyde + NADH + H+ (R05234, EC 1.1.1.1). Catalysed by acetaldehyde dehydrogenase / alcohol dehydrogenase: CO680_09440; alcohol dehydrogenase, propanol-preferring: CO680_06495.
4-Chlorocatechol <=> 5-Chloro-2-hydroxymuconic semialdehyde. 4-Chlorocatechol + Oxygen <=> 5-Chloro-2-hydroxymuconic semialdehyde (R05406, EC 1.13.11.2). Catalysed by catechol 2,3-dioxygenase: CO680_07105.
(R)-Lipoate <=> Lipoyl-AMP. ATP + (R)-Lipoate <=> Diphosphate + Lipoyl-AMP (R07770, EC 6.3.1.20). Catalysed by lipoate---protein ligase: CO680_03100.
(S)-2-Aminobutanoate <=> 2-Oxobutanoate. (S)-2-Aminobutanoate + 2-Oxoglutarate <=> 2-Oxobutanoate + L-Glutamate (R10991, EC 2.6.1.42). Catalysed by branched-chain amino acid aminotransferase: CO680_07780.
(S)-2-Aminobutanoate <=> gamma-L-Glutamyl-L-2-aminobutyrate. ATP + L-Glutamate + (S)-2-Aminobutanoate <=> ADP + Orthophosphate + gamma-L-Glutamyl-L-2-aminobutyrate (R10993, EC 6.3.2.2). Catalysed by glutamate---cysteine ligase: CO680_08905.
(R)-Lipoate <=> Enzyme N6-(lipoyl)lysine. ATP + (R)-Lipoate + [Lipoyl-carrier protein]-L-lysine <=> Protein N6-(lipoyl)lysine + AMP + Diphosphate (R11143, EC 6.3.1.20). Catalysed by lipoate---protein ligase: CO680_03100.
Isomaltose <=> D-Glucose. Isomaltose + H2O <=> alpha-D-Glucose + D-Glucose (R01718, EC 3.2.1.10). Catalysed by oligo-1,6-glucosidase: CO680_03655.
Acyl-[acyl-carrier protein] <=> Acyl phosphate. Acyl-[acyl-carrier protein] + Orthophosphate <=> Acyl phosphate + Acyl-carrier protein (R12240, EC 2.3.1.274). Catalysed by phosphate acyltransferase: CO680_01980.
(R)-Lipoate <=> Lipoylprotein. ATP + (R)-Lipoate + Glycine cleavage system H <=> Lipoylprotein + AMP + Diphosphate (R12433, EC 6.3.1.20). Catalysed by lipoate---protein ligase: CO680_03100.
Dihydrolipoate <=> Dihydrolipoyl-AMP. ATP + Dihydrolipoate <=> Dihydrolipoyl-AMP + Diphosphate (R12434). Catalysed by lipoate---protein ligase: CO680_03100.
Acyl-[acyl-carrier protein] + Malonyl-[acyl-carrier protein] <=> 3-Oxoacyl-[acyl-carrier protein] + CO2 + Acyl-carrier protein (R02768, EC 2.3.1.179). Catalysed by 3-oxoacyl-[acyl-carrier-protein] synthase II: fabF.

## Other genes on the map
CO680_09550: F0F1 ATP synthase subunit A [K02108]
atpF (CO680_09560): ATP synthase F0 subunit B [K02109]
CO680_09555: F0F1 ATP synthase subunit C [K02110]
CO680_09570: F0F1 ATP synthase subunit alpha [K02111; EC 7.1.2.2, 7.2.2.1]
atpD (CO680_09580): F0F1 ATP synthase subunit beta [K02112; EC 7.1.2.2, 7.2.2.1]
CO680_09565: F0F1 ATP synthase subunit delta [K02113]
CO680_09585: F0F1 ATP synthase subunit epsilon [K02114]
CO680_09575: F0F1 ATP synthase subunit gamma [K02115]
CO680_01390: glucosamine-6-phosphate deaminase [K02564; EC 3.5.99.6]
CO680_00485: NAD(P)/FAD-dependent oxidoreductase [K03885; EC 1.6.5.9]
CO680_03525: carboxypeptidase [K05366; EC 2.4.99.28, 3.4.16.4]
CO680_01800: penicillin-binding protein [K08724]
CO680_04965: penicillin-binding protein [K12555; EC 2.4.99.28, 3.4.16.4]
CO680_00945: penicillin-binding protein 2 [K21465]

## Modules complete in this genome
C10-C20 isoprenoid biosynthesis, bacteria (M00364)
De novo purine biosynthesis, PRPP + glutamine => IMP (M00048)
C1-unit interconversion, prokaryotes (M00140)
Glycolysis, core module involving three-carbon compounds (M00002)
PRPP biosynthesis, ribose-5P => PRPP (M00005)
Pentose phosphate pathway, oxidative phase, glucose-6P => ribulose-5P (M00006)
Proline biosynthesis, glutamate => proline (M00015)
Coenzyme A biosynthesis, pantothenate => CoA (M00120)
UDP-Glc biosynthesis, Glc => UDP-Glc (M00549)
Galactose degradation, Leloir pathway, galactose => alpha-D-glucose-1P (M00632)
UDP-Gal biosynthesis, Gal => UDP-Gal (M00554)
F-type ATPase, prokaryotes and chloroplasts (M00157)
Phosphate acetyltransferase-acetate kinase pathway, acetyl-CoA => acetate (M00579)
Fatty acid biosynthesis, initiation (M00082)
Fatty acid biosynthesis, elongation (M00083)
Pyruvate oxidation, pyruvate => acetyl-CoA (M00307)
UDP-GlcNAc biosynthesis, prokaryotes, Fru-6P => UDP-GlcNAc (M00909)
Thiamine salvage pathway, HMP/HET => TMP (M00899)
UDP-MurNAc biosynthesis, Fru-6P => UDP-MurNAc (M00995)
UDP-Galf biosynthesis, UDP-Glc => UDP-Galf (M01004)

## Related pathways
Glycolysis / Gluconeogenesis; Citrate cycle (TCA cycle); Pentose phosphate pathway; Pentose and glucuronate interconversions; Fructose and mannose metabolism; Galactose metabolism; Fatty acid biosynthesis; Fatty acid elongation; Fatty acid degradation; Ubiquinone and other terpenoid-quinone biosynthesis; Oxidative phosphorylation; Arginine biosynthesis; Purine metabolism; Pyrimidine metabolism; Alanine, aspartate and glutamate metabolism; Glycine, serine and threonine metabolism; Monobactam biosynthesis; Cysteine and methionine metabolism; Valine, leucine and isoleucine degradation; Valine, leucine and isoleucine biosynthesis; Lysine biosynthesis; Lysine degradation; Arginine and proline metabolism; Carbapenem biosynthesis; Tyrosine metabolism; Benzoate degradation; Tryptophan metabolism; Phenylalanine, tyrosine and tryptophan biosynthesis; Taurine and hypotaurine metabolism; Selenocompound metabolism; Cyanoamino acid metabolism; D-Amino acid metabolism; Glutathione metabolism; Starch and sucrose metabolism; Other glycan degradation; Amino sugar and nucleotide sugar metabolism; Streptomycin biosynthesis; Lipopolysaccharide biosynthesis; O-Antigen nucleotide sugar biosynthesis; Peptidoglycan biosynthesis; Teichoic acid biosynthesis; Glycerolipid metabolism; Inositol phosphate metabolism; Glycerophospholipid metabolism; Sphingolipid metabolism; Pyruvate metabolism; Xylene degradation; Chloroalkane and chloroalkene degradation; Naphthalene degradation; Aminobenzoate degradation; Glyoxylate and dicarboxylate metabolism; Propanoate metabolism; Styrene degradation; Butanoate metabolism; C5-Branched dibasic acid metabolism; One carbon pool by folate; Methane metabolism; Carbon fixation by Calvin cycle; Other carbon fixation pathways; Thiamine metabolism; Riboflavin metabolism; Vitamin B6 metabolism; Nicotinate and nicotinamide metabolism; Pantothenate and CoA biosynthesis; Biotin metabolism; Lipoic acid metabolism; Folate biosynthesis; Terpenoid backbone biosynthesis; Nitrogen metabolism; Sulfur metabolism
